Plant polysaccharide degradation in Escherichia coli Xuzhou21
Subsystem of AGORA2 Escherichia coli Xuzhou21, a genome-scale metabolic model of Escherichia coli Xuzhou21, version 2.01. It holds 3 reactions and 1 gene.

1. a-galactosidase (melibiose) (GALS3), EC 3.2.1.22
   H2O + Melibiose -> D-Galactose + D-glucose  (cytosol)
   Genes: CDCO157_RS26050
   MetaNetX MNXR93706

2. a-galactosidase (stachyose) (STYSGH), EC 3.2.1.22
   H2O + Stachyose <-> D-Galactose + Raffinose  (cytosol)
   Genes: CDCO157_RS26050
   MetaNetX MNXR35877

3. Raffinose galactohydrolase (RAFGH), EC 3.2.1.22
   H2O + Raffinose -> D-Galactose + Sucrose  (cytosol)
   Genes: CDCO157_RS26050
   MetaNetX MNXR32322